One subsystem of kegg_model (ArnaudBelcour/kegg2bipartitegraph), a genome-scale metabolic model of an organism or community that the file does not name: 10 reactions and 9 genes.

1. rxn03938
   ATP + NAD+ => 3'-Keto-3'-deoxy-ATP + NADH + H+  (cytosol)
   Genes: K12628

2. rxn06949
   3'-Keto-3'-deoxy-ATP => 3'-Keto-3'-deoxy-AMP + Diphosphate  (cytosol)
   Genes: K12629

3. rxn03940
   3'-Keto-3'-deoxy-AMP => 3'-Amino-3'-deoxy-AMP  (cytosol)
   Genes: K12630

4. rxn03941
   3'-Amino-3'-deoxy-AMP + L-Tyrosine => N6,N6,O-Tridemethylpuromycin-5'-phosphate  (cytosol)
   Genes: K12631

5. rxn03942
   N6,N6,O-Tridemethylpuromycin-5'-phosphate + Acetyl-CoA => N-Acetyl-N6,N6,O-tridemethylpuromycin-5'-phosphate + CoA  (cytosol)
   Genes: K12632

6. rxn03943
   N-Acetyl-N6,N6,O-tridemethylpuromycin-5'-phosphate + S-Adenosyl-L-methionine => N-Acetyl-N6,O-didemethylpuromycin-5'-phosphate + S-Adenosyl-L-homocysteine  (cytosol)
   Genes: K12633

7. rxn03944
   N-Acetyl-N6,O-didemethylpuromycin-5'-phosphate + S-Adenosyl-L-methionine => N-Acetyl-O-demethylpuromycin-5'-phosphate + S-Adenosyl-L-homocysteine  (cytosol)
   Genes: K12633

8. rxn03945
   N-Acetyl-O-demethylpuromycin-5'-phosphate => N-Acetyl-O-demethylpuromycin  (cytosol)
   Genes: K12634

9. rxn03946
   N-Acetyl-O-demethylpuromycin + S-Adenosyl-L-methionine => N-Acetylpuromycin + S-Adenosyl-L-homocysteine  (cytosol)
   Genes: K12635

10. rxn03947
   N-Acetylpuromycin + H2O => Puromycin + Acetate  (cytosol)
   Genes: K12636

Genes: K12635, K12633, K12630, K12632, K12634, K12628, K12631, K12636, K12629

Subsystem: Puromycin biosynthesis, ATP => puromycin